Aminobenzoate degradation in Escherichia coli FVEC1412
Subsystem of AGORA2 Escherichia coli FVEC1412, a genome-scale metabolic model of Escherichia coli FVEC1412, version 2.01. It holds 7 reactions and 9 genes.

1. 4 Hydroxybenzaldehyde NADP oxidoreductase
   4-Hydroxybenzaldehyde (iJN746) + H2O + NADP+ => 4-hydroxybenzoate + 2 H+ + NADPH  (cytosol)
   Genes: WP_000218478.1

2. 4 hydroxybenzoate carboxy lyase phenol forming
   4-hydroxybenzoate + H+ <=> CO2 + Phenol  (cytosol)
   Genes: ECGG_RS23110

3. 4-Nitrophenyl phosphate phosphohydrolase, EC 3.1.3.1, 3.1.3.2, 3.1.3.41
   4-nitrophenyl phosphate(2-) + H2O => H+ + phosphate + 4-Hydroxynitrobenzene, p-Nitrophenol  (cytosol)
   Genes: (ECGG_RS19655 or WP_000814390.1) or WP_000114248.1

4. ATP:anthranilate N-adenylyltransferase
   anthranilate + ATP <=> N-Adenylylanthranilate + Diphosphate  (cytosol)
   Genes: ECGG_RS20935

5. 4-aminobenzoate,NADPH:oxygen oxidoreductase (1-hydroxylating, decarboxylating)
   4-Aminobenzoate + 2 H+ + NADPH + O2 => 4-Aminophenol + CO2 + H2O + NADP+  (cytosol)
   Genes: WP_001175460.1 or ECGG_RS22040

6. 4-aminobenzoate,NADH:oxygen oxidoreductase (1-hydroxylating, decarboxylating)
   4-Aminobenzoate + 2 H+ + NADH + O2 => 4-Aminophenol + CO2 + H2O + NAD+  (cytosol)
   Genes: ECGG_RS22040 or WP_001175460.1

7. Acylamide aminohydrolase, EC 3.5.1.4
   Benzamide + H2O => benzoate + Ammonium  (cytosol)
   Genes: ECGG_RS20535

Genes: WP_000218478.1, ECGG_RS23110, ECGG_RS19655, WP_000814390.1, WP_000114248.1, ECGG_RS20935, WP_001175460.1, ECGG_RS22040, ECGG_RS20535